Degradation of aromatic compounds - Parafrankia sp. EAN1pec
KEGG pathway fre01220
Organism: Parafrankia sp. EAN1pec (Prokaryotes > Bacteria > Actinomycetota > Parafrankia)
Projected from a reference pathway through KEGG orthologs, so not all of it need apply to this organism.
Class: Pathway map

Trans-cinnamate degradation, trans-cinnamate => acetyl-CoA (module M00545, complete in this genome):
1. trans-Cinnamate => cis-3-(3-Carboxyethenyl)-3,5-cyclohexadiene-1,2-diol. trans-Cinnamate + Oxygen + NADH + H+ <=> cis-3-(3-Carboxyethenyl)-3,5-cyclohexadiene-1,2-diol + NAD+ (R06783, EC 1.14.12.19). Catalysed by 3-phenylpropionate/trans-cinnamate dioxygenase ferredoxin component: Franean1_2087.
2. cis-3-(3-Carboxyethenyl)-3,5-cyclohexadiene-1,2-diol => trans-2,3-Dihydroxycinnamate. Reaction R06785. No gene is listed for this step.
3. From the substrate of step 1: trans-Cinnamate => trans-3-Hydroxycinnamate. Reaction R06781. No gene is listed for this step.
4. trans-3-Hydroxycinnamate => trans-2,3-Dihydroxycinnamate. trans-3-Hydroxycinnamate + Oxygen + NADH + H+ <=> trans-2,3-Dihydroxycinnamate + H2O + NAD+ (R06787, EC 1.14.13.127). Catalysed by 3-(3-hydroxy-phenyl)propionate hydroxylase: Franean1_2893, Franean1_3055, Franean1_4747.
5. trans-2,3-Dihydroxycinnamate => 2-Hydroxy-6-ketononatrienedioate. Reaction R06788. No gene is listed for this step.
6. 2-Hydroxy-6-ketononatrienedioate => 2-Hydroxy-2,4-pentadienoate. 2-Hydroxy-6-ketononatrienedioate + H2O <=> 2-Hydroxy-2,4-pentadienoate + Fumarate (R06789, EC 3.7.1.14). Catalysed by 2-hydroxy-6-oxonona-2,4-dienedioate hydrolase: Franean1_2894, Franean1_3934, Franean1_4748.
7. 2-Hydroxy-2,4-pentadienoate => 4-Hydroxy-2-oxopentanoate. 2-Hydroxy-2,4-pentadienoate + H2O <=> 4-Hydroxy-2-oxopentanoate (R02601, EC 4.2.1.80). Catalysed by 2-keto-4-pentenoate hydratase: Franean1_2884, Franean1_2889, Franean1_4745.
8. 4-Hydroxy-2-oxopentanoate => Acetaldehyde. Acetaldehyde + Pyruvate <=> 4-Hydroxy-2-oxopentanoate (R00750, EC 4.1.3.39). Catalysed by 4-hydroxy 2-oxovalerate aldolase: Franean1_2882, Franean1_4743.
9. Acetaldehyde => Acetyl-CoA. Acetaldehyde + CoA + NAD+ <=> Acetyl-CoA + NADH + H+ (R00228, EC 1.2.1.10). Catalysed by acetaldehyde dehydrogenase: Franean1_2883, Franean1_4744.

Further reactions:
- Catechol => 2-Hydroxymuconate semialdehyde. Catechol + Oxygen <=> 2-Hydroxymuconate semialdehyde (R00816, EC 1.13.11.2). Catalysed by catechol 2,3-dioxygenase: Franean1_3736, Franean1_5788.
- 4-Methylcatechol => 2-Hydroxy-5-methyl-cis,cis-muconic semialdehyde. 4-Methylcatechol + Oxygen <=> 2-Hydroxy-5-methyl-cis,cis-muconic semialdehyde (R05295, EC 1.13.11.2). Catalysed by catechol 2,3-dioxygenase: Franean1_3736, Franean1_5788.
- 2-Oxo-2,3-dihydrofuran-5-acetate => 3-Oxoadipate. 2-Oxo-2,3-dihydrofuran-5-acetate + H2O <=> 3-Oxoadipate (R02991, EC 3.1.1.24). Catalysed by 3-oxoadipate enol-lactonase: Franean1_1441, Franean1_1900.
- 2-Hydroxycyclohexane-1-carbonyl-CoA => 2-Oxocyclohexane-1-carbonyl-CoA. 2-Hydroxycyclohexane-1-carbonyl-CoA + NAD+ <=> 2-Oxocyclohexane-1-carbonyl-CoA + NADH + H+ (R05582, EC 1.1.1.-). Catalysed by 2-hydroxycyclohexanecarboxyl-CoA dehydrogenase: Franean1_0703, Franean1_1407, Franean1_2974, Franean1_3215, Franean1_3289, Franean1_3305, Franean1_3371, Franean1_3704, Franean1_3842, Franean1_4317, Franean1_4707, Franean1_6917, Franean1_7095.
- Succinate + 2-Hydroxy-2,4-pentadienoate => 2-Hydroxy-6-oxonona-2,4-diene-1,9-dioate. 2-Hydroxy-2,4-pentadienoate + Succinate <=> 2-Hydroxy-6-oxonona-2,4-diene-1,9-dioate + H2O (R02603, EC 3.7.1.14). Catalysed by 2-hydroxy-6-oxonona-2,4-dienedioate hydrolase: Franean1_2894, Franean1_3934, Franean1_4748.
- 2-Carboxy-2,5-dihydro-5-oxofuran-2-acetate => 2-Oxo-2,3-dihydrofuran-5-acetate. 2-Carboxy-2,5-dihydro-5-oxofuran-2-acetate <=> 2-Oxo-2,3-dihydrofuran-5-acetate + CO2 (R03470, EC 4.1.1.44). Catalysed by 4-carboxymuconolactone decarboxylase: Franean1_1438, Franean1_2416, Franean1_2975, Franean1_3284, Franean1_3346, Franean1_4219, Franean1_4288, Franean1_4512, Franean1_4519, Franean1_4713, Franean1_4779.
- 2,3-Dihydroxytoluene => 2-Hydroxy-6-keto-2,4-heptadienoate. 2,3-Dihydroxytoluene + Oxygen <=> 2-Hydroxy-6-keto-2,4-heptadienoate (R04089, EC 1.13.11.2). Catalysed by catechol 2,3-dioxygenase: Franean1_3736, Franean1_5788.
- Phenol => 4-Hydroxybenzoate. 4-Hydroxybenzoate <=> Phenol + CO2 (R01238, EC 4.1.1.61). Catalysed by flavin prenyltransferase: Franean1_6113.
- Cyclohexanone => epsilon-Caprolactone. Cyclohexanone + Oxygen + NADPH + H+ <=> epsilon-Caprolactone + NADP+ + H2O (R02231, EC 1.14.13.22). Catalysed by cyclohexanone monooxygenase: Franean1_3696.
- epsilon-Caprolactone => 6-Hydroxyhexanoic acid. epsilon-Caprolactone + H2O <=> 6-Hydroxyhexanoic acid (R03751, EC 3.1.1.83). Catalysed by epsilon-lactone hydrolase: Franean1_3228, Franean1_3232, Franean1_3243, Franean1_3664.
- Adipate semialdehyde => Adipate. Adipate semialdehyde + NADP+ + H2O <=> Adipate + NADPH + H+ (R05099, EC 1.2.1.4). Catalysed by NADP-dependent aldehyde dehydrogenase: Franean1_4676.
- 3-Vinylcatechol => 2-Hydroxy-6-oxoocta-2,4,7-trienoate. 3-Vinylcatechol + Oxygen <=> 2-Hydroxy-6-oxoocta-2,4,7-trienoate (R05404, EC 1.13.11.2). Catalysed by catechol 2,3-dioxygenase: Franean1_3736, Franean1_5788.
- 2,4-Dichlorophenol => 3,5-Dichlorocatechol. 2,4-Dichlorophenol + Oxygen + NADPH + H+ <=> 3,5-Dichlorocatechol + NADP+ + H2O (R03997, EC 1.14.13.20). Catalysed by 2,4-dichlorophenol 6-monooxygenase: Franean1_2986.
- 4-Chlorophenol => 4-Chlorocatechol. 4-Chlorophenol + Oxygen + NADPH + H+ <=> 4-Chlorocatechol + NADP+ + H2O (R05441, EC 1.14.13.20). Catalysed by 2,4-dichlorophenol 6-monooxygenase: Franean1_2986.
- (4R,7R)-4-Isopropenyl-7-methyl-2-oxo-oxepanone => (3R)-6-Hydroxy-3-isopropenyl-heptanoate. (4R,7R)-4-Isopropenyl-7-methyl-2-oxo-oxepanone + H2O <=> (3R)-6-Hydroxy-3-isopropenyl-heptanoate (R06390, EC 3.1.1.83). Catalysed by epsilon-lactone hydrolase: Franean1_3228, Franean1_3232, Franean1_3243, Franean1_3664.
- 3-(3-Hydroxyphenyl)propanoic acid => 3-(2,3-Dihydroxyphenyl)propanoate. 3-(3-Hydroxyphenyl)propanoic acid + Oxygen + NADH + H+ <=> 3-(2,3-Dihydroxyphenyl)propanoate + H2O + NAD+ (R06786, EC 1.14.13.127). Catalysed by 3-(3-hydroxy-phenyl)propionate hydroxylase: Franean1_2893, Franean1_3055, Franean1_4747.
- Phenylpropanoate => cis-3-(Carboxy-ethyl)-3,5-cyclo-hexadiene-1,2-diol. Phenylpropanoate + Oxygen + NADH + H+ <=> cis-3-(Carboxy-ethyl)-3,5-cyclo-hexadiene-1,2-diol + NAD+ (R06782, EC 1.14.12.19). Catalysed by 3-phenylpropionate/trans-cinnamate dioxygenase ferredoxin component: Franean1_2087.
- 1-Hydroxymethylnaphthalene => 1-Naphthaldehyde. 1-Hydroxymethylnaphthalene + NAD+ <=> 1-Naphthaldehyde + NADH + H+ (R06917, EC 1.1.1.1). Catalysed by S-(hydroxymethyl)glutathione dehydrogenase / alcohol dehydrogenase: Franean1_6841; alcohol dehydrogenase, propanol-preferring: Franean1_6571.
- (2-Naphthyl)methanol => 2-Naphthaldehyde. (2-Naphthyl)methanol + NAD+ <=> 2-Naphthaldehyde + NADH + H+ (R06927, EC 1.1.1.1). Catalysed by S-(hydroxymethyl)glutathione dehydrogenase / alcohol dehydrogenase: Franean1_6841; alcohol dehydrogenase, propanol-preferring: Franean1_6571.

Modules complete in this genome:
- Trans-cinnamate degradation, trans-cinnamate => acetyl-CoA (M00545)
